One subsystem of AGORA2 Acinetobacter baumannii 3990, a genome-scale metabolic model of Acinetobacter baumannii 3990, version 2.01: 6 reactions and 2 genes.

reaction | equation | compartment | EC | gene rule | PMID
Chloramphenicol Microbiota nitroreduction | Chloramphenicol + H+ + NADPH ⇌ H2O + NADP+ + Nitrosochloramphenicol | cytosol | - | 886888.3.2507.peg or 886888.3.2615.peg | -
Cytochrome Cbb3 oxidase (Ubiquinol), periplasmatic | 4 H+ [cytosol] + 0.5 O2 [cytosol] + Ubiquinol-8 [cytosol] → H2O [cytosol] + 4 H+ [periplasm] + Ubiquinone-8 [cytosol] | several | - | - | -
Clonazepam Microbiota nitroreduction | Clonazepam + 3 H+ + 3 NADPH ⇌ 7-Aminoclonazepam + 2 H2O + 3 NADP+ | cytosol | - | 886888.3.2507.peg or 886888.3.2615.peg | -
H+/K+ Gastric/Non-Gastric P-ATPase And ABC ATPase, periplasmatic | ATP [cytosol] + H2O [cytosol] + potassium [periplasm] → ADP [cytosol] + H+ [periplasm] + potassium [cytosol] + phosphate [cytosol] | several | 3.6.3.10, 3.6.3.12 | - | -
Nitrazepam Microbiota nitroreduction | 3 H+ + 3 NADPH + Nitrazepam, Benzalin, Neozepam ⇌ 7-Amino Nitrozepam + 2 H2O + 3 NADP+ | cytosol | - | 886888.3.2507.peg or 886888.3.2615.peg | -
NAD(P) transhydrogenase, periplasmatic | 2 H+ [periplasm] + NADH [cytosol] + NADP+ [cytosol] → 2 H+ [cytosol] + NAD+ [cytosol] + NADPH [cytosol] | several | 1.6.1.1 | - | -

Subsystem: Drug metabolism